Generated by homology with MetaCyc database (JunGeng/Microbiota-D3): L-methionine biosynthesis I
Organism: Clostridiales bacterium
4 reactions and 5 genes.

- L-homoserine + succinyl-CoA -> CoA + O-succinyl-L-homoserine in the system. homoserine O-succinyltransferase (EC 2.3.1.46), encoded by WP_008726038.1. Rhea 22009; KEGG R01777.
- L-cysteine + O-succinyl-L-homoserine <-> L-cystathionine + H+ + succinate in the system. cystathionine gamma-synthase;cystathionine gamma-lyase;O-succinylhomoserine(thiol)-lyase (EC 2.5.1.48), encoded by WP_040381427.1. Rhea 20397; KEGG R03260.
- 5-METHYL-THF-GLU-N + L-homocysteine -> L-methionine + H4PteGlun in the system. cob(I)alamin-dependent methionine synthase (EC 2.1.1.13), encoded by WP_008716831.1. Rhea 11173; KEGG R00946.
- 2-iminopropanoate + H2O -> ammonium + pyruvate in the system. 2-iminopropanoate deaminase (EC 3.5.99.10), encoded by WP_008716881.1 or WP_008724229.1. Rhea 18614.

Genes: WP_008726038.1, WP_008716831.1, WP_008716881.1, WP_008724229.1, WP_040381427.1